AGORA2 Staphylococcus capitis VCU116: Purine catabolism
Organism: Staphylococcus capitis VCU116
14 reactions and 15 genes.

- 5-amino-1-(5-phospho-D-ribosyl)imidazole-4-carboxylate + proton -> 5-amino-1-(5-phospho-D-ribosyl)imidazole + Carbon dioxide in the cytosol. 5aizc decarboxylase (EC 4.1.1.21), encoded by (SEVCU116_RS09750 and SEVCU116_RS09755) or SEVCU116_RS09750 or SEVCU116_RS09755.
- 5-Hydroxyisourate + Water <-> 5-Hydroxy-2-oxo-4-ureido-2,5-dihydro-1H-imidazole-5-carboxylate + proton in the cytosol. 5-Hydroxyisourate amidohydrolase, encoded by SEVCU116_RS07400 or WP_002435237.1.
- Adenosine + Water -> Adenine + D-ribose in the cytosol. adenosine hydrolase (EC 3.2.2.8), encoded by SEVCU116_RS09795.
- 2-deoxyadenosine + hydrogenphosphate <-> 2-Deoxy-D-ribose 1-phosphate + Adenine in the cytosol. Purine-Nucleoside Phosphorylase (Deoxyadenosine) (EC 2.4.2.1), encoded by SEVCU116_RS05110 or WP_002469803.1.
- Deoxyguanosine + hydrogenphosphate <-> 2-Deoxy-D-ribose 1-phosphate + Guanine in the cytosol. Purine-Nucleoside Phosphorylase (Deoxyguanosine) (EC 2.4.2.1, 2.4.2.4), encoded by SEVCU116_RS05110 or WP_002469803.1.
- Deoxyinosine + hydrogenphosphate <-> 2-Deoxy-D-ribose 1-phosphate + Hypoxanthine in the cytosol. Purine-Nucleoside Phosphorylase (Deoxyinosine) (EC 2.4.2.1, 2.4.2.4), encoded by SEVCU116_RS05110 or WP_002469803.1.
- Inosine + hydrogenphosphate <-> Hypoxanthine + alpha-D-Ribose 1-phosphate in the cytosol. Purine-Nucleoside Phosphorylase (Inosine) (EC 2.4.2.1, 2.4.2.15), encoded by SEVCU116_RS05110 or WP_002469803.1.
- Nebularine + hydrogenphosphate <-> Purine + alpha-D-Ribose 1-phosphate in the cytosol. Purine nucleoside:orthophosphate ribosyltransferase, encoded by WP_002469803.1.
- Guanosine + hydrogenphosphate <-> Guanine + alpha-D-Ribose 1-phosphate in the cytosol. Purine-Nucleoside Phosphorylase (Guanosine) (EC 2.4.2.1, 2.4.2.15), encoded by SEVCU116_RS05110 or WP_002469803.1.
- hydrogenphosphate + Urate-3-ribonucleoside <-> alpha-D-Ribose 1-phosphate + Urate in the cytosol. Urate-3-ribonucleoside:orthophosphate D-ribosyltransferase, encoded by SEVCU116_RS05100 or WP_002469799.1.
- allantoate + Water <-> (-)-Ureidoglycolate + Urea in the cytosol. Allantoate amidinohydrolase (EC 3.5.3.4), encoded by WP_002432611.1.
- Water + IMP -> Inosine + hydrogenphosphate in the cytosol. 5-Nucleotidase (IMP) (EC 3.1.3.5, 3.1.3.99), encoded by SEVCU116_RS08655.
- 5-Phospho-alpha-D-ribose 1-diphosphate + Xanthine -> Diphosphate + Xanthosine 5-phosphate in the cytosol. xanthine phosphoribosyltransferase (EC 2.4.2.22, 2.4.2.8), encoded by 904334.4.206.peg.
- Diphosphate + Xanthosine 5-phosphate <-> 5-Phospho-alpha-D-ribose 1-diphosphate + Xanthine in the cytosol. Xanthine phosphoribosyltransferase, reversible (EC 2.4.2.22, 2.4.2.8), encoded by SEVCU116_RS06375 or (SEVCU116_RS01060 or WP_002434618.1).

Genes: SEVCU116_RS09750, SEVCU116_RS09755, SEVCU116_RS07400, WP_002435237.1, SEVCU116_RS09795, WP_002432611.1, SEVCU116_RS08655, WP_002469803.1, SEVCU116_RS05110, SEVCU116_RS05100, WP_002469799.1, 904334.4.206.peg, SEVCU116_RS06375, SEVCU116_RS01060, WP_002434618.1